ammonia assimilation cycle III in Phycisphaera mikurensis
Subsystem of Phycisphaera-mikurensis (paromita98/RECONSTRUCTION-OF-GENOME-SCALE-METABOLIC-MODEL), a genome-scale metabolic model of Phycisphaera mikurensis. It holds 5 reactions and 1 gene.

1. D-Glutamine amidohydrolase, EC 3.5.1.38, 3.5.1.2
   H2O + D-Glutamine -> NH3 + D-Glutamate  (cytosol)
   KEGG R01579; MetaNetX MNXR107063

2. glutamine synthetase, putative, EC 6.3.1.2
   NH3 + ATP + Undecaprenyl-diphospho-N-acetylmuramoyl-(N-acetylglucosamine)-L-alanyl-D-glutamyl-L-lysyl-D-alanyl-D-alanine -> H+ + ADP + Phosphate + Undecaprenyl-diphospho-N-acetylmuramoyl-(N-acetylglucosamine)-L-alanyl-D-glutaminyl-L-lysyl-D-alanyl-D-alanine  (cytosol)
   Genes: NC_017080_1_662415_663815

3. glutamine synthetase, putative, EC 6.3.1.2
   NH3 + ATP + Undecaprenyl-diphospho-N-acetylmuramoyl--N-acetylglucosamine-L-ala-D-glu-meso-2-6-diaminopimeloyl-D-ala-D-ala -> H+ + ADP + Phosphate + Undecaprenyl-diphospho-N-acetylmuramoyl-(N-acetylglucosamine)-L-alanyl-D-glutaminyl-meso-2,6-diaminopimeloyl-D-alanyl-D-alanine  (cytosol)
   Genes: NC_017080_1_662415_663815

4. L-Glutamate:ammonia ligase (ADP-forming), EC 6.3.1.2
   NH3 + ATP + L-Glutamate -> H+ + ADP + Phosphate + L-Glutamine  (cytosol)
   Genes: NC_017080_1_662415_663815
   KEGG R00253; MetaNetX MNXR100024

5. L-Glutamine amidohydrolase, EC 3.5.1.38, 3.5.1.2
   H2O + L-Glutamine -> NH3 + L-Glutamate  (cytosol)
   KEGG R00256; MetaNetX MNXR100030